Reactions with no subsystem in Helicobacter pylori R32b
Subsystem of AGORA2 Helicobacter pylori R32b, a genome-scale metabolic model of Helicobacter pylori R32b, version 2.01. It holds 1 reaction.

1. bio1
   0.0030965 10-Formyltetrahydrofolate + 0.0030965 2-Demethylmenaquinone 8 + 0.0030965 5-Methyltetrahydrofolate + 0.0030965 acyl carrier protein + 0.025011 Peptidoglycan polymer (n subunits) + 0.0030965 Adenosylcobalamin + 0.42793 L-alanine + 0.0030965 S-Adenosyl-L-methionine + 0.2467 L-arginine + 0.20083 L-asparagine + 0.20083 L-aspartate + 40.1102 ATP + 0.0030965 calcium(2+) + 0.0030965 Chloride + 0.010648 cardiolipin (tetraoctadecanoyl, n-C18:0) + 0.010648 cardiolipin (14-methyl-hexadecanoyl, anteiso-C17) + 0.010648 cardiolipin (15-methyl-hexadecanoyl, iso-C17) + 0.0030965 Coenzyme A + 0.0030965 Co2+ + 0.025011 core oligosaccharide lipid A + 0.084104 CTP + 0.0030965 Cu2+ + 0.076147 L-cysteine + 0.019579 dATP + 0.012465 dCTP + 0.012465 dGTP + DNA replication + 0.02504 dTDP-L-rhamnose + 0.019579 dTTP + 0.0030965 Flavin adenine dinucleotide oxidized + 0.0030965 Fe2+ + 0.0030965 Fe3+ + 0.21909 L-glutamine + 0.21909 L-glutamate + 0.50987 Glycine + 0.0030965 Reduced glutathione + 0.13541 GTP + 35.5403 Water + 0.079264 L-histidine + 0.2418 L-isoleucine + 0.0030965 potassium + 0.02504 KDO(2)-lipid IV(A) with laurate + 0.37539 L-leucine + 0.28544 L-lysine + 0.1278 L-methionine + 0.0030965 magnesium + 0.0030965 Mn2+ + 0.0030965 Menaquinone 8 + 0.0030965 Nicotinamide adenine dinucleotide + 0.0030965 Nicotinamide adenine dinucleotide phosphate + 0.010648 phosphatidylethanolamine (dioctadecanoyl, n-C18:0) + 0.010648 Phosphatidylethanolamine (14-methyl-hexadecanoyl, anteiso-C17) + 0.010648 Phosphatidylethanolamine (15-methyl-hexadecanoyl, iso-C17) + 0.010648 Phosphatidylglycerol (dioctadecanoyl, n-C18:0) + 0.010648 Phosphatidylglycerol (14-methyl-hexadecanoyl, anteiso-C17) + 0.010648 Phosphatidylglycerol (15-methyl-hexadecanoyl, iso-C17) + 0.15452 L-phenylalanine + 0.0030965 Protoheme + 0.18435 L-proline + Protein biosynthesis + 0.0030965 Putrescine + 0.0030965 Pyridoxal 5-phosphate + 0.0030965 Ubiquinone-8 + 0.0030965 Riboflavin + RNA transcription + 0.17946 L-serine + 0.0030965 Siroheme + 0.0030965 sulfate + 0.0030965 Spermidine + 0.0030965 5,6,7,8-Tetrahydrofolate + 0.0030965 Thiamine diphosphate + 0.21107 L-threonine + 0.047202 L-tryptophan + 0.12068 L-tyrosine + 0.025011 Undecaprenyl diphosphate + 0.090832 UTP + 0.35223 L-valine + 0.0030965 Zinc → 0.025011 Peptidoglycan polymer (n-1 subunits) + 40 ADP + 0.0030965 apoprotein + Produced biomass + 0.0030965 Cobinamide + 0.0030965 5,6-Dimethylbenzimidazole + 40 proton + 39.9969 hydrogenphosphate + 0.48461 Diphosphate  (cytoplasm)